One subsystem of AGORA2 Campylobacter coli 1148, a genome-scale metabolic model of Campylobacter coli 1148, version 2.01: 4 reactions and 1 gene.

1. GD1b synthase
   CMP-N-acetyl-beta-neuraminate(2-) + ganglioside GM1 <=> CMP + GD1b + H+  (cytosol)
   Genes: CCO25_RS03535

2. GD2 synthase
   N-Acetyl-D-galactosaminyl-1,4-beta-N-acetylneuraminyl-2,3-alpha-D- galactosyl-1,4-beta-D-glucosylceramide + CMP-N-acetyl-beta-neuraminate(2-) <=> CMP + GD2 + H+  (cytosol)
   Genes: CCO25_RS03535

3. GQ1 synthase
   CMP-N-acetyl-beta-neuraminate(2-) + GT1a <=> CMP + GQ1 + H+  (cytosol)
   Genes: CCO25_RS03535

4. GT1b synthase
   CMP-N-acetyl-beta-neuraminate(2-) + N-acetylneuraminosyl-D-galactosyl-N-acetyl-D-galactosaminyl-(N-acetylneuraminosyl)-D-galactosyl-D-glucosylceramide dianion <=> CMP + GT1b + H+  (cytosol)
   Genes: CCO25_RS03535

Subsystem: O-glycan degradation